One subsystem of AGORA2 Escherichia coli KTE88, a genome-scale metabolic model of Escherichia coli KTE88, version 2.01: 23 reactions and 22 genes.

1. S-Adenosyl-L-methionine:zymosterol C-methyltransferase
   S-Adenosyl-L-methionine + zymosterol <-> S-Adenosyl-L-homocysteine + Fecosterol + H+  (cytosol)
   Genes: WGS_RS10040 or WP_000816232.1

2. S-Adenosyl-L-methionine: Cycloartenol Methyltransferase
   S-Adenosyl-L-methionine + Cycloartenol <-> 24-Methylenecycloartanol + S-Adenosyl-L-homocysteine + H+  (cytosol)
   Genes: WGS_RS10040 or WP_000816232.1

3. S-Adenosyl-L-methionine:cytochrome-c-L-lysine N6-methyltransferase
   Protein N6,N6-dimethyl-L-lysine + S-Adenosyl-L-methionine <-> Protein N6,N6,N6-trimethyl-L-lysine + S-Adenosyl-L-homocysteine  (cytosol)
   Genes: WGS_RS12935

4. S-Adenosyl-L-methionine:calmodulin-L-lysine N6-methyltransferase
   S-Adenosyl-L-methionine + Calmodulin L-lysine <-> S-Adenosyl-L-homocysteine + Calmodulin N6-methyl-L-lysine + H+  (cytosol)
   Genes: WGS_RS12935

5. S-adenosyl-L-methionine:16-methoxy-2,3-dihydro-3-hydroxytabersonine N-methyltransferase
   16-Methoxy-2,3-dihydro-3-hydroxytabersonine + S-Adenosyl-L-methionine <-> S-Adenosyl-L-homocysteine + Deacetoxyvindoline + H+  (cytosol)
   Genes: WP_000805459.1 or WGS_RS00870

6. S-Adenosyl-L-methionine:5,7,4-trihydroxyflavone 4-O-methyltransferase
   S-Adenosyl-L-methionine + Apigenin <-> Acacetin + S-Adenosyl-L-homocysteine + H+  (cytosol)
   Genes: WGS_RS15960 or WP_000098896.1

7. hydroxycinnamoyl-CoA:anthocyanidin 3,5-diglucoside 5-O-glucoside-6-O-hydroxycinnamoyltransferase
   Caffeoyl-CoA + Pelargonidin 3,5-di-beta-D-glucoside <-> CoA + H+ + Pelargonidin 3-glucoside 5-caffeoylglucoside  (cytosol)
   Genes: WGS_RS05340

8. hydroxycinnamoyl-CoA:anthocyanidin 3,5-diglucoside 5-O-glucoside-6-O-hydroxycinnamoyltransferase
   Caffeoyl-CoA + Delphinidin 3,5-diglucoside <-> CoA + Delphinidin 3-glucoside 5-caffoyl-glucoside + H+  (cytosol)
   Genes: WGS_RS05340

9. hydroxycinnamoyl-CoA:anthocyanidin 3,5-diglucoside 5-O-glucoside-6-O-hydroxycinnamoyltransferase
   4-coumaroyl-CoA(4-) + Pelargonidin 3,5-di-beta-D-glucoside <-> Pelargonidin 3-O-beta-D-glucoside 5-O-(6-coumaroyl-beta-D-glucoside) + CoA  (cytosol)
   Genes: WGS_RS05340

10. hydroxycinnamoyl-CoA:anthocyanidin 3,5-diglucoside 5-O-glucoside-6-O-hydroxycinnamoyltransferase
   4-coumaroyl-CoA(4-) + Delphinidin 3,5-diglucoside <-> Delphinidin 3-O-beta-D-glucoside 5-O-(6-coumaroyl-beta-D-glucoside) + CoA  (cytosol)
   Genes: WGS_RS05340

11. hydroxycinnamoyl-CoA:anthocyanidin 3,5-diglucoside 5-O-glucoside-6-O-hydroxycinnamoyltransferase
   Caffeoyl-CoA + Cyanin <-> Cyanidin 3-glucoside 5-caffeoylglucoside + CoA + H+  (cytosol)
   Genes: WGS_RS05340

12. hydroxycinnamoyl-CoA:anthocyanidin 3,5-diglucoside 5-O-glucoside-6-O-hydroxycinnamoyltransferase
   4-coumaroyl-CoA(4-) + Cyanin <-> Cyanidin 3-O-beta-D-glucoside 5-O-(6-coumaroyl-beta-D-glucoside) + CoA  (cytosol)
   Genes: WGS_RS05340

13. Kievitone-hydrate hydro-lyase
   Kievitone hydrate <-> H2O + Kievitone  (cytosol)
   Genes: WGS_RS17540

14. 4-Methylumbelliferyl-acetate acylhydrolase
   4-Methylumbelliferyl acetate + H2O <-> Acetate + H+ + Hymecromone  (cytosol)
   Genes: WP_000801820.1 or WGS_RS21360

15. Malonyl-CoA:anthranilate N-malonyltransferase
   anthranilate + Malonyl-CoA <-> CoA + N-Malonylanthranilate  (cytosol)
   Genes: WP_001186656.1 or WGS_RS00720

16. (R)-mandelate:NAD+ 2-oxidoreductase
   NAD+ + (R)-Mandelate <-> Benzoylformate + H+ + NADH  (cytosol)
   Genes: WP_000799949.1 or WP_001289178.1 or WGS_RS06830

17. quercetin:oxygen 2,3-oxidoreductase (decyclizing)
   O2 + Quercetin <-> 2-Protocatechoylphloroglucinolcarboxylate + carbon monoxide  (cytosol)
   Genes: WP_000639817.1

18. (R)-(+)-Citronellal:NAD+ Oxidoreductase
   H2O + NAD+ + (R)-(+)-Citronellal <-> Citronellate + 2 H+ + NADH  (cytosol)
   Genes: WP_000799949.1 or WGS_RS06830 or WP_001289178.1

19. (S)-(-)-Citronellal:NAD+ Oxidoreductase
   H2O + NAD+ + (S)-3,7-Dimethyloct-6-enal <-> Citronellate + 2 H+ + NADH  (cytosol)
   Genes: WGS_RS06830 or WP_001289178.1 or WP_000799949.1

20. thiomorpholine-3-carboxylate:NADP+ 5,6-oxidoreductase
   NADP+ + Thiomorpholine 3-carboxylate <-> 3,4-Dehydrothiomorpholine-3-carboxylate + H+ + NADPH  (cytosol)
   Genes: WP_001028095.1 or WGS_RS19170 or WP_001179443.1

21. thiomorpholine-3-carboxylate:NAD+ 5,6-oxidoreductase
   NAD+ + Thiomorpholine 3-carboxylate <-> 3,4-Dehydrothiomorpholine-3-carboxylate + H+ + NADH  (cytosol)
   Genes: WP_001028095.1 or WP_001179443.1 or WGS_RS19170

22. violaxanthin-neoxanthin isomerase (epoxide-opening)
   Violaxanthin <-> Neoxanthin  (cytosol)
   Genes: WGS_RS01570 or WGS_RS20085

23. violaxanthin-neoxanthin isomerase (epoxide-opening)
   9-cis-Neoxanthin <-> 9-cis-Violaxanthin  (cytosol)
   Genes: WGS_RS01570 or WGS_RS20085

Subsystem: Flavonoid, isoflavonoid, and polyphenol metabolism